Tetracycline biosynthesis in Taylorella asinigenitalis 14/45
Subsystem of Path2Models BMID000000142579, a genome-scale metabolic model of Taylorella asinigenitalis 14/45. It holds 1 reaction and 4 genes.
The model assigns no subsystems; reactions are grouped by the KEGG pathway of their KEGG reaction, so a group may be only a fragment of its pathway. Arrows are two-way because the pipeline did not curate directions.

reaction | equation | compartment | EC | gene rule | PMID
MNXR358_i: Acetyl-CoA:carbon-dioxide ligase (ADP-forming) | H(+) + malonyl-CoA(5-) + ADP + phosphate ⇌ acetyl-CoA(4-) + ATP + bicarbonate | intracellular | 6.4.1.2 | KUM_0378 or KUM_0555 or KUM_1005 or KUM_1006 | -

Genes: KUM_0378, KUM_0555, KUM_1005, KUM_1006